Path2Models BMID000000142133: Fatty acid degradation
Organism: Caldisphaera lagunensis (strain DSM 15908 / JCM 11604 / IC-154)
5 reactions and 9 genes.
The model assigns no subsystems; reactions are grouped by the KEGG pathway of their KEGG reaction, so a group may be only a fragment of its pathway. Arrows are two-way because the pipeline did not curate directions.

- CoA + 3-oxohexanoyl-CoA <=> acetyl-CoA(4-) + butanoyl-CoA in the intracellular. butanoyl-CoA:acetyl-CoA C-butanoyltransferase (EC 2.3.1.155, 2.3.1.16, 2.3.1.9), encoded by CALAG_RS00615 or CALAG_RS00620 or CALAG_RS02440 or CALAG_RS05055 or CALAG_RS06135 or CALAG_RS07460. KEGG R01177.
- CoA + acetoacetyl-CoA(4-) <=> 2 acetyl-CoA(4-) in the intracellular. Acetyl-CoA:acetyl-CoA C-acetyltransferase (EC 2.3.1.16, 2.3.1.9), encoded by CALAG_RS00615 or CALAG_RS00620 or CALAG_RS02440 or CALAG_RS05055 or CALAG_RS06135 or CALAG_RS07460. KEGG R00238.
- diphosphate(3-) + AMP + palmitoyl-CoA <=> palmitate + CoA + ATP in the intracellular. Palmitate:CoA ligase (AMP-forming) (EC 6.2.1.12, 6.2.1.3), encoded by CALAG_RS00600. KEGG R01280.
- H2O + crotonoyl-CoA(4-) <=> (S)-3-hydroxybutanoyl-CoA(4-) in the intracellular. (S)-3-Hydroxybutanoyl-CoA hydro-lyase (EC 4.2.1.-, 4.2.1.116, 4.2.1.17, 4.2.1.55), encoded by CALAG_RS02470 or CALAG_RS07465. KEGG R03026.
- H(+) + NADH(2-) + acetoacetyl-CoA(4-) <=> (S)-3-hydroxybutanoyl-CoA(4-) + NAD(+) in the intracellular. (S)-3-Hydroxybutanoyl-CoA:NAD+ oxidoreductase (EC 1.1.1.157, 1.1.1.211, 1.1.1.35), encoded by CALAG_RS02470 or CALAG_RS07465. KEGG R01975.

Genes: CALAG_RS00615, CALAG_RS00620, CALAG_RS02440, CALAG_RS05055, CALAG_RS06135, CALAG_RS07460, CALAG_RS00600, CALAG_RS02470, CALAG_RS07465